Lysine biosynthesis - Lysobacter antibioticus 76
KEGG pathway lab00300
Organism: Lysobacter antibioticus 76 (Prokaryotes > Bacteria > other Gammaproteobacteria > Lysobacter)
The steps and any description are KEGG's general ones. This genome's genes are matched to them by orthology.
Class: Metabolism > Amino acid metabolism

[Lysine biosynthesis, succinyl-DAP pathway, aspartate => lysine (module M00016, complete in this genome)]
1. L-Aspartate => 4-Phospho-L-aspartate. ATP + L-Aspartate <=> ADP + 4-Phospho-L-aspartate (R00480, EC 2.7.2.4). Catalysed by bifunctional aspartokinase / homoserine dehydrogenase 1: akhSDH1 (LA76x_4244); bifunctional diaminopimelate decarboxylase / aspartate kinase: LA76x_1650.
2. 4-Phospho-L-aspartate => L-Aspartate 4-semialdehyde. L-Aspartate 4-semialdehyde + Orthophosphate + NADP+ <=> 4-Phospho-L-aspartate + NADPH + H+ (R02291, EC 1.2.1.11). Catalysed by aspartate-semialdehyde dehydrogenase: asd (LA76x_3003).
3. L-Aspartate 4-semialdehyde => (2S,4S)-4-Hydroxy-2,3,4,5-tetrahydrodipicolinate. L-Aspartate 4-semialdehyde + Pyruvate <=> (2S,4S)-4-Hydroxy-2,3,4,5-tetrahydrodipicolinate + H2O (R10147, EC 4.3.3.7). Catalysed by 4-hydroxy-tetrahydrodipicolinate synthase: dapA (LA76x_2056).
4. (2S,4S)-4-Hydroxy-2,3,4,5-tetrahydrodipicolinate => 2,3,4,5-Tetrahydrodipicolinate. 2,3,4,5-Tetrahydrodipicolinate + NAD+ + H2O <=> (2S,4S)-4-Hydroxy-2,3,4,5-tetrahydrodipicolinate + NADH + H+ (R04198, EC 1.17.1.8). Catalysed by 4-hydroxy-tetrahydrodipicolinate reductase: dapB (LA76x_2859). Alternatively: 2,3,4,5-Tetrahydrodipicolinate + NADP+ + H2O <=> (2S,4S)-4-Hydroxy-2,3,4,5-tetrahydrodipicolinate + NADPH + H+ (R04199, EC 1.17.1.8). Catalysed by 4-hydroxy-tetrahydrodipicolinate reductase: dapB.
5. 2,3,4,5-Tetrahydrodipicolinate => N-Succinyl-2-L-amino-6-oxoheptanedioate. Succinyl-CoA + 2,3,4,5-Tetrahydrodipicolinate + H2O <=> CoA + N-Succinyl-2-L-amino-6-oxoheptanedioate (R04365, EC 2.3.1.117). Catalysed by 2,3,4,5-tetrahydropyridine-2,6-dicarboxylate N-succinyltransferase: dapD (LA76x_1931).
6. N-Succinyl-2-L-amino-6-oxoheptanedioate <=> N-Succinyl-LL-2,6-diaminoheptanedioate. N-Succinyl-LL-2,6-diaminoheptanedioate + 2-Oxoglutarate <=> N-Succinyl-2-L-amino-6-oxoheptanedioate + L-Glutamate (R04475, EC 2.6.1.17). Catalysed by acetylornithine/N-succinyldiaminopimelate aminotransferase: LA76x_4212.
7. N-Succinyl-LL-2,6-diaminoheptanedioate => LL-2,6-Diaminoheptanedioate. N-Succinyl-LL-2,6-diaminoheptanedioate + H2O <=> Succinate + LL-2,6-Diaminoheptanedioate (R02734, EC 3.5.1.18). Catalysed by succinyl-diaminopimelate desuccinylase: dapE (LA76x_1934).
8. LL-2,6-Diaminoheptanedioate <=> meso-2,6-Diaminoheptanedioate (R02735, EC 5.1.1.7). Catalysed by diaminopimelate epimerase: dapF (LA76x_0810).
9. meso-2,6-Diaminoheptanedioate => L-Lysine. meso-2,6-Diaminoheptanedioate <=> L-Lysine + CO2 (R00451, EC 4.1.1.20). Catalysed by bifunctional diaminopimelate decarboxylase / aspartate kinase: LA76x_1650.

[Further reactions]
  meso-2,6-Diaminoheptanedioate => UDP-N-acetylmuramoyl-L-alanyl-gamma-D-glutamyl-meso-2,6-diaminopimelate. ATP + UDP-N-acetylmuramoyl-L-alanyl-D-glutamate + meso-2,6-Diaminoheptanedioate <=> ADP + Orthophosphate + UDP-N-acetylmuramoyl-L-alanyl-gamma-D-glutamyl-meso-2,6-diaminopimelate (R02788, EC 6.3.2.13). Catalysed by UDP-N-acetylmuramoyl-L-alanyl-D-glutamate--2,6-diaminopimelate ligase: murE (LA76x_1169).
  UDP-N-acetylmuramoyl-L-alanyl-gamma-D-glutamyl-meso-2,6-diaminopimelate => UDP-N-acetylmuramoyl-L-alanyl-D-glutamyl-6-carboxy-L-lysyl-D-alanyl-D-alanine. ATP + UDP-N-acetylmuramoyl-L-alanyl-gamma-D-glutamyl-meso-2,6-diaminopimelate + D-Alanyl-D-alanine <=> ADP + Orthophosphate + UDP-N-acetylmuramoyl-L-alanyl-D-glutamyl-6-carboxy-L-lysyl-D-alanyl-D-alanine (R04617, EC 6.3.2.10). Catalysed by UDP-N-acetylmuramoyl-tripeptide--D-alanyl-D-alanine ligase: LA76x_1170.
  L-Homoserine <=> L-Aspartate 4-semialdehyde. L-Homoserine + NAD+ <=> L-Aspartate 4-semialdehyde + NADH + H+ (R01773, EC 1.1.1.3). Catalysed by homoserine dehydrogenase: LA76x_1506, LA76x_2119; bifunctional aspartokinase / homoserine dehydrogenase 1: akhSDH1.
  L-Homoserine <=> L-Aspartate 4-semialdehyde. L-Homoserine + NADP+ <=> L-Aspartate 4-semialdehyde + NADPH + H+ (R01775, EC 1.1.1.3). Catalysed by homoserine dehydrogenase: LA76x_1506, LA76x_2119; bifunctional aspartokinase / homoserine dehydrogenase 1: akhSDH1.

[Modules complete in this genome]
  Lysine biosynthesis, succinyl-DAP pathway, aspartate => lysine (M00016)
